filtered-Reactions.tbl (DriesClose/Validation-PaRMMoSaHN): formaldehyde oxidation I
Organism: an organism or community that the file does not name
4 reactions and 1 gene.

- D-glucose-6-phosphate <=> D-fructose-6-phosphate in the cytosol. D-glucose-6-phosphate aldose-ketose-isomerase (EC 5.3.1.9), encoded by BCPNCO_13750. KEGG R00771; MetaNetX MNXR106678.
- beta-D-Glucose 6-phosphate <=> D-fructose-6-phosphate in the cytosol. beta-D-Glucose 6-phosphate ketol-isomerase (EC 5.3.1.9), encoded by BCPNCO_13750.
- D-glucose-6-phosphate <=> beta-D-Glucose 6-phosphate in the cytosol. alpha-D-Glucose 6-phosphate ketol-isomerase (EC 5.3.1.9), encoded by BCPNCO_13750.
- 6-O-phosphonato-alpha-D-glucopyranose <=> 6-O-phosphonato-beta-D-fructofuranose in the cytosol. alpha-D-Glucose 6-phosphate ketol-isomerase (EC 5.3.1.9), encoded by BCPNCO_13750.